AGORA2 Veillonella sp oral taxon 780 str F0422: Lysine metabolism
Organism: Veillonella sp oral taxon 780 str F0422
5 reactions and 4 genes.

1. L,L-diaminopimelate aminotransferase, EC 2.6.1.83
   LL-2,6-Diaminoheptanedioate + 2-Oxoglutarate <-> L-glutamate + H2O + H+ + 2,3,4,5-Tetrahydrodipicolinate  (cytosol)
   Genes: HMPREF9200_RS00875
   MetaNetX MNXR33992

2. diaminopimelate epimerase, EC 5.1.1.7
   LL-2,6-Diaminoheptanedioate <-> meso-2,6-Diaminoheptanedioate  (cytosol)
   Genes: HMPREF9200_RS02180
   MetaNetX MNXR1432

3. diaminopimelate decarboxylase, EC 4.1.1.20
   meso-2,6-Diaminoheptanedioate + H+ -> CO2 + L-lysine  (cytosol)
   Genes: HMPREF9200_RS04450
   MetaNetX MNXR1430

4. lysine decarboxylase, EC 4.1.1.18
   H+ + L-lysine -> 1,5-Diaminopentane + CO2  (cytosol)
   Genes: HMPREF9200_RS06650
   MetaNetX MNXR3346

5. L-2-Amino-6-oxopimelate conversion to 2,3,4,5-Tetrahydrodipicolinate (spontaneous)
   L-2-Amino-6-oxopimelate -> H2O + H+ + 2,3,4,5-Tetrahydrodipicolinate  (cytosol)
   MetaNetX MNXR15641